Pyrimidine catabolism in Acinetobacter baumannii OIFC0162
Subsystem of AGORA2 Acinetobacter baumannii OIFC0162, a genome-scale metabolic model of Acinetobacter baumannii OIFC0162, version 2.01. It holds 8 reactions and 5 genes.

- dUTP + H2O -> dUMP + H+ + Diphosphate in the cytosol. DUTP Diphosphatase (EC 3.6.1.-, 3.6.1.23, 3.6.1.9), encoded by ACIN5162_RS14190.
- dUMP + H2O -> Deoxyuridine + phosphate in the cytosol. 5-Nucleotidase (dUMP) (EC 3.1.3.5, 3.1.3.89), encoded by ACIN5162_RS22195 or (ACIN5162_RS07890 or ACIN5162_RS05735).
- dCMP + H2O -> Deoxycytidine + phosphate in the cytosol. 5-Nucleotidase (dCMP) (EC 3.1.3.5, 3.1.3.89), encoded by ACIN5162_RS22195.
- CMP + H2O -> Cytidine + phosphate in the cytosol. 5-Nucleotidase (CMP) (EC 3.1.3.5, 3.1.3.91), encoded by ACIN5162_RS22195.
- cytosine + alpha-D-Ribose 1-phosphate <-> Cytidine + phosphate in the cytosol. pyrimidine nucleoside phosphorylase cytosine (EC 2.4.2.2), no gene assigned.
- dTMP + H2O -> phosphate + Thymidine in the cytosol. 5-Nucleotidase (dTMP) (EC 3.1.3.35, 3.1.3.5, 3.1.3.89), encoded by ACIN5162_RS22195.
- H2O + P1,P4-Bis(5-uridyl) tetraphosphate; UppppU <-> 2 H+ + UMP + UTP in the cytosol. P1,P4-Bis(5-nucleosyl)-tetraphosphate nucleotidohydrolase (EC 3.6.1.17), encoded by ACIN5162_RS21775.
- H2O + UMP -> phosphate + Uridine in the cytosol. 5-Nucleotidase (UMP) (EC 3.1.3.5), encoded by ACIN5162_RS22195.

Genes: ACIN5162_RS14190, ACIN5162_RS22195, ACIN5162_RS07890, ACIN5162_RS05735, ACIN5162_RS21775